phosphopantothenate biosynthesis I in an organism or community that the file does not name
Subsystem of GCA_001025215.1 (dienerlab/2026_strain_course), a genome-scale metabolic model of an organism or community that the file does not name. It holds 3 reactions and 1 gene.

- ATP + Pantetheine -> H+ + ADP + Phosphopantetheine in the cytosol. ATP:pantothenate 4'-phosphotransferase (EC 2.7.1.33), encoded by AP012330_1_510.
- ATP + N-Pantothenoylcysteine -> H+ + ADP + (R)-4'-Phosphopantothenoyl-L-cysteine in the cytosol. ATP:pantothenate 4'-phosphotransferase (EC 2.7.1.33), encoded by AP012330_1_510.
- ATP + PAN -> H+ + ADP + 4-phosphopantothenate in the cytosol. ATP:pantothenate 4'-phosphotransferase (EC 2.7.1.33), encoded by AP012330_1_510.